Nucleotides in an organism or community that the file does not name
Subsystem of SRR9219963.asm1 (Gibbons-Lab/2021_microbiome_course_data), a genome-scale metabolic model of an organism or community that the file does not name. It holds 6 reactions and 4 genes.
The model file names no subsystems; reactions are grouped by the subsystem or pathway that their identifiers have in BiGG, VMH, KEGG or MetaCyc, so a group may be only a fragment of its pathway.

- DAMP + DATP ⇌ 2 DADP in the cytosol. Adenylate kinase (d form), encoded by k141_218_23.
- ADPglucose + H2O → AMP + D-Glucose 1-phosphate + 2 H+ in the cytosol. ADPglucose diphosphatase (EC 3.6.1.13, 3.6.1.21, 3.6.1.9), encoded by k141_104_11.
- CMP + CTP ⇌ 2 CDP in the cytosol. Adenylate kinase, encoded by k141_218_23.
- CTP + DCMP ⇌ CDP + DCDP in the cytosol. Adenylate kinase, encoded by k141_218_23.
- ATP + DIDP; 2'-deoxyinosine-5'-diphosphate(3-) ⇌ ADP + DITP(4-) in the cytosol. Nucleoside-diphosphate kinase (ATP dIDP) (EC 2.7.4.6), encoded by k141_14_37.
- ATP + H+ + Sulfate → Adenosine 5'-phosphosulfate + Diphosphate in the cytosol. Sulfate adenylyltransferase (EC 2.7.7.4), encoded by k141_105_109.